gapfilled_cpd15432_c0 (C-CoMP-STC/GEM-mit1002): molybdenum cofactor biosynthesis
Organism: an organism or community that the file does not name
6 reactions and 5 genes.
The model file names no subsystems; reactions are grouped by the subsystem or pathway that their identifiers have in BiGG, VMH, KEGG or MetaCyc, so a group may be only a fragment of its pathway.

reaction | equation | compartment | EC | gene rule | PMID
rxn21729_c0: adenylyltransferase and sulfurtransferase MOCS3 | PPi + Carboxyadenylated-MPT-synthases → ATP + MPT-Synthases [c0] | cytosol | 2.7.7.80 | 2247 | -
rxn24830_c0: thiocarboxylated molybdopterin synthase:cyclic pyranopterin monophosphate sulfurtransferase | Molybdopterin + 2 MPT-Synthases [c0] → H2O + 8-amino-2,12,12-trihydroxy-4,4a,5a,6,9,10,11,11a,12,12a-decahydro-[1,3,2]dioxaphosphinino[4',5':5,6]pyrano[3,2-g]pteridine 2-oxide + 2 Thiocarboxylated-MPT-synthases | cytosol | 2.8.1.12 | 2243 | -
rxn41896_c0 | H2O + 8-amino-2,12,12-trihydroxy-4,4a,5a,6,9,10,11,11a,12,12a-decahydro-[1,3,2]dioxaphosphinino[4',5':5,6]pyrano[3,2-g]pteridine 2-oxide + 2 Thiocarboxylated-MPT-synthases ⇌ 4 H+ + Molybdopterin + 2 C-terminal Gly-Gly residue | cytosol | 2.8.1.12 | 2243 | -
rxn45996_c0 | H2O + (8S)-3',8-cyclo-7,8-dihydroguanosine 5'-triphosphate ⇌ PPi + 8-amino-2,12,12-trihydroxy-4,4a,5a,6,9,10,11,11a,12,12a-decahydro-[1,3,2]dioxaphosphinino[4',5':5,6]pyrano[3,2-g]pteridine 2-oxide | cytosol | 4.6.1.17 | 2245 | -
rxn45425_c0 | S-Adenosyl-L-methionine + GTP + A(H2) ⇌ L-Methionine + H+ + 5'-Deoxyadenosine + an oxidized electron carrier + (8S)-3',8-cyclo-7,8-dihydroguanosine 5'-triphosphate | cytosol | 4.1.99.22 | 1351 | -
rxn16583_c0: adenylyl-molybdopterin:molybdate molybdate transferase (AMP-forming) | H+ + Molybdate + 5'-O-{[({[(5aR,8R,9aR)-2-amino-4-oxo-6-sulfanyl-7-sulfido-3,5,5a,8,9a,10-hexahydro-4H-pyrano[3,2-g]pteridin-8-yl]methoxy}phosphinato)oxy]phosphinato}adenosine → H2O + AMP + Mo-molybdopterin | cytosol | 2.10.1.1 | 2147 | -